KBase model GCF_000011705.1: Oxidative Phosphorylation
Organism: Burkholderia mallei ATCC 23344
16 reactions and 39 genes.
The model file names no subsystems; reactions are grouped by the subsystem or pathway that their identifiers have in BiGG, VMH, KEGG or MetaCyc, so a group may be only a fragment of its pathway.

reaction | equation | compartment | EC | gene rule | PMID
rxn10118_c0: hydrogenase (ubiquinone-8: 2 protons) | 2 H+ [cytosol] + H2 [cytosol] + Ubiquinone-8 [cytosol] → 2 H+ [extracellular space] + Ubiquinol-8 [cytosol] | several | 1.18.99.1 | BMA3178 and BMAA1835 | -
rxn10126_c0: succinate dehyrdogenase | FADH2 + Ubiquinone-8 → FAD + H+ + Ubiquinol-8 | cytosol | - | (BMAA1747 and BMAA1746 and BMAA1998) or BMAA1749 or BMAA1748 | -
rxn10125_c0: NAD(P) transhydrogenase | NADH [cytosol] + NADP [cytosol] + 2 H+ [extracellular space] ⇌ NAD [cytosol] + NADPH [cytosol] + 2 H+ [cytosol] | several | 1.6.1.1 | BMA2367 and BMA2366 and BMA2368 | -
rxn08792_c0: lactate oxidation | L-Lactate + Ubiquinone-8 → Pyruvate + Ubiquinol-8 | cytosol | 1.1.2.3 | BMAA1565 and BMAA0374 and BMAA0283 | -
rxn10114_c0: formate dehydrogenase (quinone-8: 2 protons) | Formate [cytosol] + 3 H+ [cytosol] + Ubiquinone-8 [cytosol] → CO2 [cytosol] + 2 H+ [extracellular space] + Ubiquinol-8 [cytosol] | several | 1.2.2.1 | BMAA1682 and BMAA1681 | -
rxn10120_c0: Nitrate reductase (Ubiquinol-8) | 2 H+ [cytosol] + Nitrate [cytosol] + Ubiquinol-8 [cytosol] → H2O [cytosol] + 2 H+ [extracellular space] + Nitrite [cytosol] + Ubiquinone-8 [cytosol] | several | 1.7.99.4 | (BMA3132 and BMAA1084) or (BMA1732 and BMA1731 and BMA1734 and BMA1733) | -
rxn10121_c0: Nitrate reductase (Menaquinol-8) | 2 H+ [cytosol] + Nitrate [cytosol] + Menaquinol 8 [cytosol] ⇌ H2O [cytosol] + 2 H+ [extracellular space] + Nitrite [cytosol] + Menaquinone 8 [cytosol] | several | - | (BMAA1086 and BMA3130) or (BMA3132 and BMAA1084) or (BMA1732 and BMA1731 and BMA1734 and BMA1733) | -
rxn09313_c0: Trimethylamine N-oxide reductase (menaquinol 8) | H+ + (CH3)3NO + Menaquinol 8 ⇌ H2O + (CH3)3N + Menaquinone 8 | cytosol | - | BMAA2048 and BMAA2049 and BMAA2047 | -
rxn09315_c0: Trimethylamine N-oxide reductase (demethylmenaquinol 8) | H+ + (CH3)3NO + 2-Demethylmenaquinol 8 ⇌ H2O + (CH3)3N + 2-Demethylmenaquinone 8 | cytosol | - | BMAA2048 and BMAA2049 and BMAA2047 | -
rxn08976_c0: quinone reductase | NADH + H+ + 2-Demethylmenaquinone 8 → NAD + 2-Demethylmenaquinol 8 | cytosol | 1.6.5.2, 1.6.5.3 | BMAA0320 and BMAA1327 | -
rxn08356_c0: Dimethyl sulfoxide reductase (Demethylmenaquinol 8) | DMSO + 2-Demethylmenaquinol 8 ⇌ H2O + Methyl sulfide + 2-Demethylmenaquinone 8 | cytosol | - | BMAA2048 and BMAA2049 and BMAA2047 | -
rxn08354_c0: Dimethyl sulfoxide reductase (Menaquinol 8) | DMSO + Menaquinol 8 ⇌ H2O + Methyl sulfide + Menaquinone 8 | cytosol | - | BMAA2048 and BMAA2049 and BMAA2047 | -
rxn08971_c0: NADH dehydrogenase (menaquinone-8 & 0 protons) | NADH + H+ + Menaquinone 8 → NAD + Menaquinol 8 | cytosol | 1.6.5.3 | BMAA0320 and BMAA1327 | -
rxn10806_c0: cytochrome oxidase bd (menaquinol-8: 2 protons) | 0.5 O2 [cytosol] + 2 H+ [cytosol] + Menaquinol 8 [cytosol] → H2O [cytosol] + 2 H+ [extracellular space] + Menaquinone 8 [cytosol] | several | - | BMA2697 or (BMA0603 and BMAA0194) or (BMA3178 and BMAA1835) or BMA2698 or BMAA0196 or (BMAA1836 and BMA3177) or BMAA1749 or (BMAA0197 and BMA0600) or BMAA0195 | -
rxn08557_c0: glycerol-3-phosphate dehydrogenase (menaquinone-8) | Glycerol-3-phosphate + Menaquinone 8 → Glycerone-phosphate + Menaquinol 8 | cytosol | 1.1.99.5 | BMA0241 | -
rxn08793_c0: L-Lactate dehydrogenase (menaquinone) | L-Lactate + Menaquinone 8 → Pyruvate + Menaquinol 8 | cytosol | 1.1.2.3 | BMAA1565 and BMAA0374 and BMAA0283 | -